3,6-anhydro-alpha-L-galactopyranose degradation in Roseburia hominis
Subsystem of Generated by homology with MetaCyc database (JunGeng/Microbiota-D3), a genome-scale metabolic model of Roseburia hominis. It holds 3 reactions and 5 genes.

reaction | equation | compartment | EC | gene rule | PMID
DEOXYGLUCONOKIN-RXN: 2-keto-3-deoxygluconate kinase;2-dehydro-3-deoxygluconokinase;2-keto-3-deoxy-gluconate kinase;2-dehydro-3-deoxy-D-gluconate kinase;2-dehydro-3-deoxygluconate kinase | 2-dehydro-3-deoxy-D-gluconate + ATP → 2-dehydro-3-deoxy-D-gluconate 6-phosphate + ADP + H+ | system | 2.7.1.178, 2.7.1.45 | WP_014079023.1 or WP_014079024.1 | -
KDPGALDOL-RXN: 2-dehydro-3-deoxy-D-gluconate-6-phosphate aldolase;2-keto-3-deoxygluconate 6-phosphate aldolase;2-dehydro-3-deoxy-phosphogluconate aldolase;2-dehydro-3-deoxy-D-gluconate-6-phosphate D-glyceraldehyde-3-phosphate-lyase (pyruvate-forming) | 2-dehydro-3-deoxy-D-gluconate 6-phosphate → D-glyceraldehyde 3-phosphate + pyruvate | system | 4.1.2.55, 4.1.2.14 | WP_014078928.1 | -
1.1.1.127-RXN: 2,5-didehydro-3-deoxy-L-galactonate 5-reductase;2-dehydro-3-deoxy-D-gluconate 5-dehydrogenase;2-keto-3-deoxy-D-gluconate dehydrogenase | 2-dehydro-3-deoxy-D-gluconate + NAD+ ⇌ 3-deoxy-D-glycero-2,5-hexodiulosonate + NADH + H+ | system | 1.1.1.127 | WP_014078982.1 or WP_014079792.1 | -

Genes: WP_014078928.1, WP_014079023.1, WP_014079024.1, WP_014078982.1, WP_014079792.1